# Metabolic pathways - Tachysurus fulvidraco (yellow catfish) (part 10 of 14)
KEGG pathway tfd01100
Organism: Tachysurus fulvidraco (yellow catfish) (Eukaryotes > Animals > Fishes > Siluriformes)
The steps and any description are KEGG's general ones. This genome's genes are matched to them by orthology.

## Further reactions
- 1-Phosphatidyl-D-myo-inositol <=> 1-Phosphatidyl-1D-myo-inositol 4-phosphate. 1-Phosphatidyl-1D-myo-inositol 4-phosphate + H2O <=> 1-Phosphatidyl-D-myo-inositol + Orthophosphate (R11680, EC 3.1.3.-). Catalysed by phosphatidylinositol 4-phosphatase: sacm1lb (113634361), sacm1la (113634709); phosphatidylinositol 4-phosphatase: inpp5f (113636282).
- 1-Phosphatidyl-1D-myo-inositol 4-phosphate <=> 1-Phosphatidyl-D-myo-inositol 4,5-bisphosphate. 1-Phosphatidyl-D-myo-inositol 4,5-bisphosphate + H2O <=> 1-Phosphatidyl-1D-myo-inositol 4-phosphate + Orthophosphate (R04404, EC 3.1.3.36). Catalysed by inositol polyphosphate 5-phosphatase INPP5B/F: ocrl (113635844), inpp5b (113644240); inositol polyphosphate 5-phosphatase INPP5E: inpp5e (113637600); synaptojanin: synj1 (113637446).
- 1-Phosphatidyl-1D-myo-inositol 4-phosphate <=> 1-Phosphatidyl-1D-myo-inositol 3,4-bisphosphate. ATP + 1-Phosphatidyl-1D-myo-inositol 4-phosphate <=> ADP + 1-Phosphatidyl-1D-myo-inositol 3,4-bisphosphate (R05795, EC 2.7.1.154). Catalysed by phosphatidylinositol-4-phosphate 3-kinase: pik3c2b, pik3c2a.
- 1-Phosphatidyl-1D-myo-inositol 3,4-bisphosphate <=> 1-Phosphatidyl-1D-myo-inositol 3-phosphate. 1-Phosphatidyl-1D-myo-inositol 3,4-bisphosphate + H2O <=> 1-Phosphatidyl-1D-myo-inositol 3-phosphate + Orthophosphate (R07299, EC 3.1.3.66). Catalysed by inositol polyphosphate-4-phosphatase: inpp4ab, inpp4b, inpp4aa.
- (GlcN)1 (Ino(acyl)-P)1 (Man)4 (EtN)1 (P)1 <=> (GlcN)1 (Ino(acyl)-P)1 (Man)4 (EtN)2 (P)2. Phosphatidylethanolamine + G00140 <=> 1,2-Diacyl-sn-glycerol + G00141 (R05923, EC 2.7.-.-). Catalysed by GPI ethanolamine phosphate transferase 2/3 subunit F: pigf; GPI ethanolamine phosphate transferase 3 subunit O: pigo.
- (GlcN)1 (Ino(acyl)-P)1 (Man)4 (EtN)2 (P)2 <=> (GlcN)1 (Ino(acyl)-P)1 (Man)4 (EtN)3 (P)3. Phosphatidylethanolamine + G00141 <=> 1,2-Diacyl-sn-glycerol + G00151 (R05924, EC 2.7.-.-). Catalysed by GPI ethanolamine phosphate transferase 2/3 subunit F: pigf; ethanolamine phosphate transferase 2 subunit G: pigg.
- Menaquinone <=> Menaquinol. Menaquinone + H+ + NADH <=> Menaquinol + NAD+ (R02964, EC 1.6.5.2). Catalysed by NAD(P)H dehydrogenase (quinone): nqo1 (113646640).
- 2-Polyprenyl-6-methoxyphenol <=> 2-Polyprenyl-6-methoxy-1,4-benzoquinone. 2-Polyprenyl-6-methoxyphenol + Oxygen <=> 2-Polyprenyl-6-methoxy-1,4-benzoquinone + H2O (R08773, EC 1.14.13.-). Catalysed by 4-hydroxy-3-polyprenylbenzoate 5-hydroxylase / 2-methoxy-6-polyprenylphenol 4-hydroxylase: coq6.
- 2-Polyprenyl-6-methoxy-1,4-benzoquinone <=> 2-Polyprenyl-3-methyl-6-methoxy-1,4-benzoquinone. 2-Polyprenyl-6-methoxy-1,4-benzoquinone + S-Adenosyl-L-methionine <=> 2-Polyprenyl-3-methyl-6-methoxy-1,4-benzoquinone + S-Adenosyl-L-homocysteine (R08774). Catalysed by 2-methoxy-6-polyprenyl-1,4-benzoquinol methylase: coq5.
- 2-Polyprenyl-3-methyl-6-methoxy-1,4-benzoquinone <=> 2-Polyprenyl-3-methyl-5-hydroxy-6-methoxy-1,4-benzoquinone. 2-Polyprenyl-3-methyl-6-methoxy-1,4-benzoquinone + Reduced acceptor + Oxygen <=> 2-Polyprenyl-3-methyl-5-hydroxy-6-methoxy-1,4-benzoquinone + Acceptor + H2O (R08775, EC 1.14.13.-). Catalysed by 3-demethoxyubiquinol 3-hydroxylase: coq7.
- L-Homocysteine <=> L-Methionine. S-Methyl-L-methionine + L-Homocysteine <=> 2 L-Methionine (R11063, EC 2.1.1.10). Catalysed by homocysteine S-methyltransferase: zgc:172121 (113643000).
- UDP-glucose <=> D-Glucose 1-phosphate. UDP-glucose + H2O <=> UMP + D-Glucose 1-phosphate (R00287, EC 3.6.1.9). Catalysed by ectonucleotide pyrophosphatase/phosphodiesterase family member 1/3: enpp1, 113658015.
- Sucrose <=> D-Glucose + D-Fructose. Sucrose + H2O <=> D-Fructose + D-Glucose (R00801, EC 3.2.1.20). Catalysed by maltase-glucoamylase: si; lysosomal alpha-glucosidase: gaa (113639523), gaa2 (113651735); neutral alpha-glucosidase C: ganc (113659534).
- D-Glucose 1-phosphate <=> alpha-D-Glucose 1,6-bisphosphate. 3-Phospho-D-glyceroyl phosphate + D-Glucose 1-phosphate <=> 3-Phospho-D-glycerate + alpha-D-Glucose 1,6-bisphosphate (R01660, EC 2.7.1.106). Catalysed by glucose-1,6-bisphosphate synthase: pgm2l1 (113641939).
- alpha,alpha-Trehalose <=> D-Glucose. alpha,alpha-Trehalose + H2O <=> 2 D-Glucose (R00010, EC 3.2.1.28). Catalysed by alpha,alpha-trehalase: treh (113633944).
- Cellobiose <=> D-Glucose. Cellobiose + H2O <=> 2 D-Glucose (R00306, EC 3.2.1.21). Catalysed by beta-glucosidase: gba3.
- Cellodextrin <=> Cellobiose. Cellodextrin + (n-2) H2O <=> (n-2) D-Glucose + Cellobiose (R02887, EC 3.2.1.21). Catalysed by beta-glucosidase: gba3.
- beta-D-Glucoside <=> D-Glucose. beta-D-Glucoside + H2O <=> D-Glucose + ROH (R03527, EC 3.2.1.21). Catalysed by beta-glucosidase: gba3.
- UDP-glucuronate <=> D-Glucuronate. UDP-glucuronate + H2O <=> UDP + D-Glucuronate (R08615, EC 2.4.1.17). Catalysed by glucuronosyltransferase: 113641170, ugt5e1, 113647049, ugt5f1, 113651704, 113651705, 113653159, 113654019, 113654020, 113654065, ugt5g1.
- D-Glucuronolactone <=> D-Glucarate. D-Glucuronolactone + NAD+ + 2 H2O <=> D-Glucarate + NADH + H+ (R02957, EC 1.2.1.3). Catalysed by aldehyde dehydrogenase (NAD+): 113642332, aldh16a1, 113661223, aldh3a2a, aldh3a2b; aldehyde dehydrogenase family 9 member A1: aldh9a1b, aldh9a1a.1; aldehyde dehydrogenase family 7 member A1: aldh7a1.
- L-Arabitol <=> L-Arabinose. L-Arabitol + NAD+ <=> L-Arabinose + NADH + H+ (R01758, EC 1.1.1.21). Catalysed by aldehyde reductase: akr1b1.2 (113651589).
- L-Arabitol <=> L-Arabinose. L-Arabitol + NADP+ <=> L-Arabinose + NADPH + H+ (R01759, EC 1.1.1.21). Catalysed by aldehyde reductase: akr1b1.2.
- (GlcNAc)3 (Man)3 (Asn)1 <=> (GlcNAc)3 (LFuc)1 (Man)3 (Asn)1. GDP-L-fucose + G00014 <=> GDP + G10770 (R09319, EC 2.4.1.68). Catalysed by glycoprotein 6-alpha-L-fucosyltransferase: fut8a, fut8b.
- (Gal)1 (GlcNAc)3 (LFuc)1 (Man)3 (Asn)1 <=> (Gal)1 (GlcNAc)2 (LFuc)1 (Man)3 (Asn)1. G13057 + H2O <=> N-Acetyl-D-glucosamine + G13058 (R09323, EC 3.2.1.52). Catalysed by hexosaminidase: hexd (113638934), zgc:113333 (113639686).
- Indole-3-acetaldehyde <=> Indole-3-acetate. Indole-3-acetaldehyde + NAD+ + H2O <=> Indole-3-acetate + NADH + H+ (R02678, EC 1.2.1.3). Catalysed by aldehyde dehydrogenase (NAD+): 113642332, aldh16a1, 113661223, aldh3a2a, aldh3a2b; aldehyde dehydrogenase family 9 member A1: aldh9a1b, aldh9a1a.1; aldehyde dehydrogenase family 7 member A1: aldh7a1.
- L-Tryptophan <=> Indolepyruvate. L-Tryptophan + H2O + Oxygen <=> Indolepyruvate + Ammonia + Hydrogen peroxide (R00677, EC 1.4.3.2). Catalysed by L-amino-acid oxidase: il4i1.
- 3,4-Dihydroxyphenylacetaldehyde <=> 3,4-Dihydroxyphenylacetate. 3,4-Dihydroxyphenylacetaldehyde + NAD+ + H2O <=> 3,4-Dihydroxyphenylacetate + NADH + H+ (R03300, EC 1.2.1.5). Catalysed by aldehyde dehydrogenase (NAD(P)+): aldh3b1.
- 3,4-Dihydroxyphenylacetaldehyde <=> 3,4-Dihydroxyphenylacetate. 3,4-Dihydroxyphenylacetaldehyde + NADP+ + H2O <=> 3,4-Dihydroxyphenylacetate + NADPH + H+ (R03302, EC 1.2.1.5). Catalysed by aldehyde dehydrogenase (NAD(P)+): aldh3b1.
- L-Formylkynurenine <=> Formylanthranilate. L-Formylkynurenine + H2O <=> Formylanthranilate + L-Alanine (R03936, EC 3.7.1.3). Catalysed by kynureninase: kynu.
- Formylanthranilate <=> Anthranilate. Formylanthranilate + H2O <=> Formate + Anthranilate (R00988, EC 3.5.1.9). Catalysed by arylformamidase: afmid.
- Anthranilate <=> L-Kynurenine. L-Kynurenine + H2O <=> Anthranilate + L-Alanine (R00987, EC 3.7.1.3). Catalysed by kynureninase: kynu.
- L-Kynurenine <=> 4-(2-Aminophenyl)-2,4-dioxobutanoate. L-Kynurenine + 2-Oxoglutarate <=> 4-(2-Aminophenyl)-2,4-dioxobutanoate + L-Glutamate (R01956, EC 2.6.1.7). Catalysed by kynurenine---oxoglutarate transaminase / cysteine-S-conjugate beta-lyase / glutamine---phenylpyruvate transaminase: 113643266, 113655073, 113655085, 113655194; kynurenine/2-aminoadipate aminotransferase: aadat.
- 3-Hydroxyanthranilate <=> Cinnavalininate. 2 3-Hydroxyanthranilate + 4 Oxygen <=> Cinnavalininate + 2 Superoxide + 2 Hydrogen peroxide + 2 H+ (R02670, EC 1.11.1.6). Catalysed by catalase: cat.
- Nicotinate D-ribonucleotide <=> Nicotinate. Nicotinate D-ribonucleotide + Diphosphate + ADP + Orthophosphate <=> Nicotinate + 5-Phospho-alpha-D-ribose 1-diphosphate + ATP + H2O + H+ (R01724, EC 6.3.4.21). Catalysed by nicotinate phosphoribosyltransferase: naprt (113636132).
- Nicotinamide <=> 1-Methylnicotinamide. S-Adenosyl-L-methionine + Nicotinamide + H+ <=> S-Adenosyl-L-homocysteine + 1-Methylnicotinamide (R01269, EC 2.1.1.1). Catalysed by nicotinamide N-methyltransferase: zgc:64002 (113648769).
- 1-Methylnicotinamide <=> N1-Methyl-4-pyridone-5-carboxamide. 1-Methylnicotinamide + Oxygen + H2O <=> N1-Methyl-4-pyridone-5-carboxamide + Hydrogen peroxide + H+ (R04085, EC 1.2.3.1). Catalysed by aldehyde oxidase: aox6.
- 1-Methylnicotinamide <=> N1-Methyl-2-pyridone-5-carboxamide. 1-Methylnicotinamide + Oxygen + H2O <=> N1-Methyl-2-pyridone-5-carboxamide + Hydrogen peroxide + H+ (R08408, EC 1.2.3.1). Catalysed by aldehyde oxidase: aox6.
- Nicotinate D-ribonucleotide <=> Deamino-NAD+. Deamino-NAD+ + H2O <=> AMP + Nicotinate D-ribonucleotide (R03004, EC 3.6.1.22, 3.6.1.9). Catalysed by ectonucleotide pyrophosphatase/phosphodiesterase family member 1/3: enpp1, 113658015; NAD+ diphosphatase: nudt12 (113656235).
- Nicotinate D-ribonucleotide <=> Nicotinate D-ribonucleoside. Nicotinate D-ribonucleotide + H2O <=> Nicotinate D-ribonucleoside + Orthophosphate (R03346, EC 3.1.3.5). Catalysed by 5'-nucleotidase: nt5c2a, nt5c1bb, 113650655, nt5c1ab, nt5c2l1, nt5c1aa, nt5c2b; 5'-nucleotidase: nt5e.
- Nicotinate D-ribonucleoside <=> Nicotinate. Nicotinate D-ribonucleoside + Orthophosphate <=> Nicotinate + alpha-D-Ribose 1-phosphate + H+ (R02295, EC 2.4.2.1). Catalysed by purine-nucleoside phosphorylase: pnp4a, pnp4b, 113645355, pnp6, 113655061, pnp5a.
- Nicotinate D-ribonucleotide <=> Nicotinate D-ribonucleoside. Nicotinate D-ribonucleotide + ADP <=> Nicotinate D-ribonucleoside + ATP (R03347, EC 2.7.1.173). Catalysed by nicotinamide/nicotinate riboside kinase: mibp2 (113638767), nmrk2 (113645141), mibp (113651389).
- NAD+ <=> Nicotinamide. NAD+ + H2O <=> Nicotinamide + ADP-ribose (R00102, EC 3.2.2.6). Catalysed by ADP-ribosyl cyclase 1: 113634204, 113659789; NAD(+) hydrolase SARM1: sarm1 (113643530).
- NAD+ <=> NADP+. ATP + NAD+ <=> ADP + NADP+ (R00104, EC 2.7.1.23). Catalysed by NAD+ kinase: nadk2 (113634911), nadkb (113647115), nadka (113656098).
- NAD+ <=> Nicotinamide. NAD+ + Histone N6-acetyl-L-lysine + H2O <=> Nicotinamide + Histone-L-lysine + O-Acetyl-ADP-ribose + H+ (R10633, EC 2.3.1.286). Catalysed by NAD-dependent protein deacetylase sirtuin 1: sirt1 (113655350); NAD-dependent protein deacetylase sirtuin 2: sirt2 (113652853); NAD-dependent protein deacetylase sirtuin 3: sirt3 (113646657), si:dkey-103i16.6 (113652438); NAD-dependent protein deacetylase/lipoamidase sirtuin 4: sirt4 (125141192); NAD-dependent protein deacetylase sirtuin 5: 113662329, sirt5 (113664013); NAD-dependent protein deacetylase sirtuin 6: sirt6 (113645264); NAD-dependent protein deacetylase sirtuin 7: sirt7 (113646664).
- NAD+ <=> Nicotinamide. NAD+ + Protein N6-acetyl-L-lysine + H2O <=> Nicotinamide + Protein lysine + O-Acetyl-ADP-ribose + H+ (R10634, EC 2.3.1.286). Catalysed by NAD-dependent protein deacetylase sirtuin 1: sirt1; NAD-dependent protein deacetylase sirtuin 2: sirt2; NAD-dependent protein deacetylase sirtuin 3: sirt3, si:dkey-103i16.6; NAD-dependent protein deacetylase/lipoamidase sirtuin 4: sirt4; NAD-dependent protein deacetylase sirtuin 5: 113662329, sirt5; NAD-dependent protein deacetylase sirtuin 6: sirt6; NAD-dependent protein deacetylase sirtuin 7: sirt7.
- NAD+ <=> NADP+. NADPH + NAD+ + H+ <=> NADP+ + NADH + H+ (R13176, EC 7.1.1.1). Catalysed by proton-translocating NAD(P)+ transhydrogenase: nnt (113638619), 113650503.
- dGDP <=> dGTP. dGTP + Pyruvate <=> dGDP + Phosphoenolpyruvate (R01858, EC 2.7.1.40). Catalysed by pyruvate kinase: pklr, pkma, pkmb.
- dGDP <=> dGMP. ATP + dGMP <=> ADP + dGDP (R02090, EC 2.7.4.8). Catalysed by guanylate kinase: guk1b, guk1a.
- dCDP <=> dCMP. ATP + dCMP <=> ADP + dCDP (R01665, EC 2.7.4.14). Catalysed by UMP-CMP kinase: cmpk1, 113647104; UMP-CMP kinase 2, mitochondrial: cmpk2.
- dCDP <=> dCMP. dCDP + H2O <=> dCMP + Orthophosphate (R01667, EC 3.6.1.12). Catalysed by dCTP diphosphatase: dctpp1.
- Links Enzyme N6-(lipoyl)lysine + 4-Methyl-2-oxopentanoate and [Dihydrolipoyllysine-residue (2-methylpropanoyl)transferase] S-(3-methylbutanoyl)dihydrolipoyllysine. 4-Methyl-2-oxopentanoate + Enzyme N6-(lipoyl)lysine <=> [Dihydrolipoyllysine-residue (2-methylpropanoyl)transferase] S-(3-methylbutanoyl)dihydrolipoyllysine + CO2 (R01702, EC 1.2.4.4). Catalysed by 2-oxoisovalerate dehydrogenase E1 component subunit alpha: bckdha; 2-oxoisovalerate dehydrogenase E1 component subunit beta: bckdhb.
- L-Arginine <=> N(omega)-Hydroxyarginine. L-Arginine + Oxygen + NADPH + H+ <=> N(omega)-Hydroxyarginine + NADP+ + H2O (R00558, EC 1.14.13.39). Catalysed by nitric-oxide synthase, brain: nos1 (113653396); nitric-oxide synthase, inducible: 113645314, 113645328.
- N(omega)-Hydroxyarginine <=> Nitric oxide. NADPH + 2 N(omega)-Hydroxyarginine + 2 Oxygen + H+ <=> NADP+ + 2 Nitric oxide + 2 L-Citrulline + 2 H2O (R00111, EC 1.14.13.39). Catalysed by nitric-oxide synthase, brain: nos1; nitric-oxide synthase, inducible: 113645314, 113645328.
- 4-Guanidinobutanoate <=> 4-Aminobutanoate. L-Arginine + 4-Aminobutanoate <=> L-Ornithine + 4-Guanidinobutanoate (R01989, EC 2.1.4.1). Catalysed by glycine amidinotransferase: gatm.
- 4-Aminobutanoate <=> Homocarnosine. Homocarnosine + H2O <=> 4-Aminobutanoate + L-Histidine (R01992, EC 3.4.13.18). Catalysed by cytosolic nonspecific dipeptidase: cndp2.
- 4-Guanidinobutanoate <=> 4-Aminobutanoate. 4-Guanidinobutanoate + H2O <=> 4-Aminobutanoate + Urea (R01990, EC 3.5.3.7). Catalysed by taurocyamine/4-guanidinobutanoate/3-guanidinopropanoate hydrolase: agmat (113641892).
- D-Arginine <=> 5-Guanidino-2-oxopentanoate. D-Arginine + H2O + Oxygen <=> 5-Guanidino-2-oxopentanoate + Ammonia + Hydrogen peroxide (R02923, EC 1.4.3.3). Catalysed by D-amino-acid oxidase: 113639688.
- L-Citrulline <=> L-Arginine. 2 L-Arginine + 4 Oxygen + 3 NADPH + 3 H+ <=> 2 Nitric oxide + 2 L-Citrulline + 3 NADP+ + 4 H2O (R00557, EC 1.14.13.39). Catalysed by nitric-oxide synthase, brain: nos1; nitric-oxide synthase, inducible: 113645314, 113645328.
- Pyridoxal phosphate <=> Pyridoxamine phosphate. Pyridoxamine phosphate + H2O + Oxygen <=> Pyridoxal phosphate + Ammonia + Hydrogen peroxide (R00277, EC 1.4.3.5). Catalysed by pyridoxamine 5'-phosphate oxidase: pnpo.
- Pyridoxamine phosphate <=> Pyridoxamine. ATP + Pyridoxamine <=> ADP + Pyridoxamine phosphate (R02493, EC 2.7.1.35). Catalysed by pyridoxine kinase: pdxkb, pdxka.
- Pyridoxamine phosphate <=> Pyridoxamine. Pyridoxamine + Orthophosphate <=> Pyridoxamine phosphate + H2O (R02494, EC 3.1.3.74). Catalysed by pyridoxal phosphatase: 113638298; pyridoxal phosphate phosphatase PHOSPHO2: phospho2.
- D-Gluconic acid <=> D-Glucono-1,5-lactone. D-Glucono-1,5-lactone + H2O <=> D-Gluconic acid (R01519, EC 3.1.1.17). Catalysed by gluconolactonase: rgn.
- Tryptamine <=> Indole-3-acetaldehyde. Tryptamine + H2O + Oxygen <=> Indole-3-acetaldehyde + Ammonia + Hydrogen peroxide (R02173, EC 1.4.3.22, 1.4.3.4). Catalysed by monoamine oxidase: si:ch211-127i16.2, maoa; diamine oxidase: aoc1 (113644436).
- Pregnenolone <=> 3beta-Hydroxypregn-5-en-20-one sulfate. Pregnenolone + Sulfate <=> 3beta-Hydroxypregn-5-en-20-one sulfate + H2O (R08942, EC 3.1.6.2). Catalysed by steryl-sulfatase: sts.
- Androstenedione <=> 11beta-Hydroxyandrost-4-ene-3,17-dione. 2 Reduced adrenal ferredoxin + Androstenedione + Oxygen + 2 H+ <=> 11beta-Hydroxyandrost-4-ene-3,17-dione + 2 Oxidized adrenal ferredoxin + H2O (R02725, EC 1.14.15.4). Catalysed by steroid 11beta-monooxygenase: 113647799.
- 11beta-Hydroxyandrost-4-ene-3,17-dione <=> Adrenosterone. 11beta-Hydroxyandrost-4-ene-3,17-dione + NADP+ <=> Adrenosterone + NADPH + H+ (R04758, EC 1.1.1.146). Catalysed by corticosteroid 11-beta-dehydrogenase isozyme 1: hsd11b1la.
- Androstenedione <=> 5alpha-Androstane-3,17-dione. 5alpha-Androstane-3,17-dione + NADP+ <=> Androstenedione + NADPH + H+ (R10242, EC 1.3.1.22). Catalysed by 3-oxo-5-alpha-steroid 4-dehydrogenase 1: srd5a1; 3-oxo-5-alpha-steroid 4-dehydrogenase 2: srd5a2a; 3-oxo-5-alpha-steroid 4-dehydrogenase 3 / polyprenol reductase: srd5a3.
- 5alpha-Androstane-3,17-dione <=> Dihydrotestosterone. 5alpha-Androstane-3,17-dione + NADPH + H+ <=> Dihydrotestosterone + NADP+ (R13220, EC 1.1.1.64). Catalysed by testosterone 17beta-dehydrogenase (NADP+): hsd17b3.
- Androsterone <=> 5alpha-Androstane-3,17-dione. Androsterone + NAD+ <=> 5alpha-Androstane-3,17-dione + NADH + H+ (R02476, EC 1.1.1.-). Catalysed by 11-cis-retinol dehydrogenase / 3alpha-hydroxysteroid dehydrogenase: rdh5.
- Androsterone <=> Androsterone glucuronide. Androsterone + UDP-glucuronate <=> Androsterone glucuronide + UDP (R02478, EC 2.4.1.17). Catalysed by glucuronosyltransferase: 113641170, ugt5e1, 113647049, ugt5f1, 113651704, 113651705, 113653159, 113654019, 113654020, 113654065, ugt5g1.
- Progesterone <=> 5beta-Pregnane-3,20-dione. 5beta-Pregnane-3,20-dione + Acceptor <=> Progesterone + Reduced acceptor (R02215, EC 1.3.99.6). Catalysed by 3-oxo-5-beta-steroid 4-dehydrogenase: 113645710.
- Progesterone <=> 11beta-Hydroxyprogesterone. Progesterone + 2 Reduced ferredoxin + Oxygen + 2 H+ <=> 11beta-Hydroxyprogesterone + 2 Oxidized ferredoxin + H2O (R02218, EC 1.14.15.4). Catalysed by steroid 11beta-monooxygenase: 113647799.
- 11beta-Hydroxyprogesterone <=> Corticosterone. 11beta-Hydroxyprogesterone + [Reduced NADPH---hemoprotein reductase] + Oxygen <=> Corticosterone + [Oxidized NADPH---hemoprotein reductase] + H2O (R03849, EC 1.14.14.16). Catalysed by steroid 21-monooxygenase: cyp21a2.
- Progesterone <=> 5beta-Pregnane-3,20-dione. Progesterone + NADPH + H+ <=> 5beta-Pregnane-3,20-dione + NADP+ (R02219, EC 1.3.1.3). Catalysed by 3-oxo-5-beta-steroid 4-dehydrogenase: 113645710.
- Dehydroepiandrosterone <=> Dehydroepiandrosterone sulfate. Dehydroepiandrosterone sulfate + H2O <=> Dehydroepiandrosterone + Sulfate (R03404, EC 3.1.6.2). Catalysed by steryl-sulfatase: sts.
- Estrone <=> Estradiol-17beta. Estradiol-17beta + NAD+ <=> Estrone + NADH + H+ (R02352, EC 1.1.1.62). Catalysed by 17beta-estradiol 17-dehydrogenase: hsd17b1 (113652207); 17beta-estradiol 17-dehydrogenase / very-long-chain 3-oxoacyl-CoA reductase: hsd17b12b (113636775), hsd20b2 (113641504), hsd17b12a (113653866); 17beta-estradiol 17-dehydrogenase / 3alpha(17beta)-hydroxysteroid dehydrogenase (NAD+): hsd17b2; 17beta-estradiol 17-dehydrogenase / 3beta-hydroxysteroid 3-dehydrogenase: hsd17b7.
- Estradiol-17beta <=> 19-Oxotestosterone. 19-Oxotestosterone + Oxygen + [Reduced NADPH---hemoprotein reductase] <=> Estradiol-17beta + Formate + [Oxidized NADPH---hemoprotein reductase] + H2O (R03087, EC 1.14.14.14). Catalysed by aromatase: cyp19a1a.
- 19-Oxotestosterone <=> 19-Hydroxytestosterone. 19-Hydroxytestosterone + [Reduced NADPH---hemoprotein reductase] + Oxygen <=> 19-Oxotestosterone + [Oxidized NADPH---hemoprotein reductase] + 2 H2O (R04761, EC 1.14.14.14). Catalysed by aromatase: cyp19a1a.
- 19-Hydroxytestosterone <=> Testosterone. Testosterone + [Reduced NADPH---hemoprotein reductase] + Oxygen <=> 19-Hydroxytestosterone + [Oxidized NADPH---hemoprotein reductase] + H2O (R02501, EC 1.14.14.14). Catalysed by aromatase: cyp19a1a.
- Testosterone <=> Androstenediol. Testosterone + H+ + NADH <=> Androstenediol + NAD+ (R02499, EC 1.1.1.145, 5.3.3.1). Catalysed by 3beta-hydroxy-Delta5-steroid dehydrogenase / steroid Delta-isomerase: hsd3b1.
- Estriol <=> 16alpha-Hydroxyestrone. Estriol + NAD+ <=> 16alpha-Hydroxyestrone + NADH + H+ (R04681, EC 1.1.1.62). Catalysed by 17beta-estradiol 17-dehydrogenase: hsd17b1; 17beta-estradiol 17-dehydrogenase / very-long-chain 3-oxoacyl-CoA reductase: hsd17b12b, hsd20b2, hsd17b12a; 17beta-estradiol 17-dehydrogenase / 3alpha(17beta)-hydroxysteroid dehydrogenase (NAD+): hsd17b2; 17beta-estradiol 17-dehydrogenase / 3beta-hydroxysteroid 3-dehydrogenase: hsd17b7.
- Estriol <=> 16alpha-Hydroxyestrone. Estriol + NADP+ <=> 16alpha-Hydroxyestrone + NADPH + H+ (R04682, EC 1.1.1.62). Catalysed by 17beta-estradiol 17-dehydrogenase: hsd17b1; 17beta-estradiol 17-dehydrogenase / very-long-chain 3-oxoacyl-CoA reductase: hsd17b12b, hsd20b2, hsd17b12a; 17beta-estradiol 17-dehydrogenase / 3alpha(17beta)-hydroxysteroid dehydrogenase (NAD+): hsd17b2; 17beta-estradiol 17-dehydrogenase / 3beta-hydroxysteroid 3-dehydrogenase: hsd17b7.
- Estrone <=> Estradiol-17beta. Estradiol-17beta + NADP+ <=> Estrone + NADPH + H+ (R02353, EC 1.1.1.62). Catalysed by 17beta-estradiol 17-dehydrogenase: hsd17b1; 17beta-estradiol 17-dehydrogenase / very-long-chain 3-oxoacyl-CoA reductase: hsd17b12b, hsd20b2, hsd17b12a; 17beta-estradiol 17-dehydrogenase / 3alpha(17beta)-hydroxysteroid dehydrogenase (NAD+): hsd17b2; 17beta-estradiol 17-dehydrogenase / 3beta-hydroxysteroid 3-dehydrogenase: hsd17b7.
- Thymine <=> Thymidine. Thymidine + Orthophosphate <=> Thymine + 2-Deoxy-D-ribose 1-phosphate (R01570, EC 2.4.2.4). Catalysed by thymidine phosphorylase: 113645829.
- Thymidine <=> dTMP. ATP + Thymidine <=> ADP + dTMP (R01567, EC 2.7.1.21). Catalysed by thymidine kinase: tk2 (113651417), tk1 (113653485).
- dTMP <=> dTDP. dTDP + H2O <=> dTMP + Orthophosphate (R02092, EC 3.6.1.5). Catalysed by apyrase: entpd1, entpd8, entpd3.
- dTDP <=> dTTP. dTTP + H2O <=> dTDP + Orthophosphate (R02095, EC 3.6.1.5). Catalysed by apyrase: entpd1, entpd8, entpd3.
- dTTP <=> dTMP. dTTP + H2O <=> dTMP + Diphosphate (R11323, EC 3.6.1.9, 3.6.1.-). Catalysed by ectonucleotide pyrophosphatase/phosphodiesterase family member 1/3: enpp1, 113658015; putative bifunctional nucleoside triphosphate pyrophosphatase / methyltransferase: asmtl.
- Thymidine <=> dTMP. dTMP + H2O <=> Thymidine + Orthophosphate (R01569, EC 3.1.3.5, 3.1.3.89). Catalysed by 5'-nucleotidase: nt5c2a, nt5c1bb, 113650655, nt5c1ab, nt5c2l1, nt5c1aa, nt5c2b; 5'-deoxynucleotidase: hddc2; 5'-nucleotidase: nt5e.
- iGb4-Cer + UDP-N-acetyl-D-galactosamine <=> (Gal)2 (GalNAc)2 (Glc)1 (Cer)1. UDP-N-acetyl-D-galactosamine + iGb4-Cer <=> UDP + G02977 (R11322, EC 2.4.1.88). Catalysed by globoside alpha-N-acetylgalactosaminyltransferase: 113642193, 113643872, 113645540, 113645553, 113646411, 113662876, 113662877, 113662878, 113662880, 113662881, 125138391, 125138413.
- Thomsen-Friedenreich antigen <=> Sialyl T antigen. CMP-N-acetylneuraminate + Thomsen-Friedenreich antigen <=> CMP + Sialyl T antigen (R05913, EC 2.4.3.4). Catalysed by beta-galactoside alpha-2,3-sialyltransferase (sialyltransferase 4A): 113656608; beta-galactoside alpha-2,3-sialyltransferase (sialyltransferase 4B): st3gal2 (113652476).
- Sialyl T antigen <=> (Gal)1 (GalNAc)1 (Neu5Ac)2 (Ser/Thr)1. CMP-N-acetylneuraminate + Sialyl T antigen <=> CMP + G00027 (R05914, EC 2.4.3.3, 2.4.3.7). Catalysed by N-acetylgalactosaminide alpha-2,6-sialyltransferase (sialyltransferase 7C): st6galnac3 (113649124); N-acetylgalactosaminide alpha-2,6-sialyltransferase (sialyltransferase 7D): st6galnac4 (113664034); alpha-N-acetylgalactosaminide alpha-2,6-sialyltransferase (sialyltransferase 7A): 113640966, 125145288; alpha-N-acetylgalactosaminide alpha-2,6-sialyltransferase (sialyltransferase 7B): 113653493, 113653503.
- (GalNAc)1 (GlcNAc)1 (Ser/Thr)1 <=> (Gal)1 (GalNAc)1 (GlcNAc)1 (Ser/Thr)1. UDP-D-galactose + G00031 <=> UDP + G00032 (R07628, EC 2.4.1.-). Catalysed by beta-1,4-galactosyltransferase 5: b4galt5.
- Biotin <=> Biotinyl-5'-AMP. ATP + Biotin <=> Diphosphate + Biotinyl-5'-AMP (R01074, EC 6.3.4.10, 6.3.4.11, 6.3.4.15, 6.3.4.9). Catalysed by biotin---protein ligase: hlcs (113645674).
- Biotinyl-5'-AMP <=> Holo-[carboxylase]. Biotinyl-5'-AMP + Apo-[carboxylase] <=> AMP + Holo-[carboxylase] (R05145, EC 6.3.4.10, 6.3.4.11, 6.3.4.15, 6.3.4.9). Catalysed by biotin---protein ligase: hlcs.
- HCO3- <=> CO2. HCO3- + H+ <=> CO2 + H2O (R10092, EC 4.2.1.1). Catalysed by carbonic anhydrase: ca9 (113639250), 113645232, ca7 (113649640), ca14 (113652814), ca5a (113656594), ca6 (113658362), ca12 (113659883), ca8 (125145890); carbonic anhydrase 2: cahz (113640376), 113649407.
- Starch <=> alpha-D-Glucose. Starch + H2O <=> D-Glucose + Starch (R01790, EC 3.2.1.3). Catalysed by maltase-glucoamylase: si.
- Starch <=> Dextrin. Starch <=> Dextrin + Maltose (R02112, EC 3.2.1.1). Catalysed by alpha-amylase: amy2a (113655435), 125139913.
- Maltodextrin <=> Maltose. Maltodextrin + H2O <=> Maltose (R11262, EC 3.2.1.1). Catalysed by alpha-amylase: amy2a, 125139913.
- Maltose <=> D-Glucose. Maltose + H2O <=> 2 D-Glucose (R00028, EC 3.2.1.20). Catalysed by maltase-glucoamylase: si; lysosomal alpha-glucosidase: gaa, gaa2; neutral alpha-glucosidase C: ganc.
- S-Adenosyl-L-homocysteine <=> S-Adenosyl-L-methionine. S-Adenosyl-L-methionine + Glycine <=> S-Adenosyl-L-homocysteine + Sarcosine (R00367, EC 2.1.1.20). Catalysed by glycine N-methyltransferase: gnmt (113659593).
- 6-Pyruvoyltetrahydropterin <=> 6-Lactoyl-5,6,7,8-tetrahydropterin. 6-Lactoyl-5,6,7,8-tetrahydropterin + NADP+ <=> 6-Pyruvoyltetrahydropterin + NADPH + H+ (R04285, EC 1.1.1.184, 1.1.1.21). Catalysed by aldehyde reductase: akr1b1.2; carbonyl reductase 1: cbr1 (113648799), cbr1l (113651966).
- 6-Lactoyl-5,6,7,8-tetrahydropterin <=> Tetrahydrobiopterin. Tetrahydrobiopterin + NADP+ <=> 6-Lactoyl-5,6,7,8-tetrahydropterin + NADPH + H+ (R01813, EC 1.1.1.153). Catalysed by sepiapterin reductase: spra.
- Tetrahydrobiopterin <=> Dihydrobiopterin. Dihydrobiopterin + NADH + H+ <=> Tetrahydrobiopterin + NAD+ (R01793, EC 1.5.1.34). Catalysed by dihydropteridine reductase: qdpra (113647774), qdprb.1 (113660718).
- 7,8-Dihydrobiopterin <=> Sepiapterin. 7,8-Dihydrobiopterin + NADP+ <=> Sepiapterin + NADPH + H+ (R02975, EC 1.1.1.153, 1.1.1.184). Catalysed by sepiapterin reductase: spra; carbonyl reductase 1: cbr1, cbr1l.
- Tetrahydrobiopterin <=> Dihydrobiopterin. Dihydrobiopterin + NADPH + H+ <=> Tetrahydrobiopterin + NADP+ (R01794, EC 1.5.1.34). Catalysed by dihydropteridine reductase: qdpra, qdprb.1.
- Tetrahydrobiopterin <=> 4a-Hydroxytetrahydrobiopterin. L-Phenylalanine + Tetrahydrobiopterin + Oxygen <=> L-Tyrosine + 4a-Hydroxytetrahydrobiopterin (R07211, EC 1.14.16.1). Catalysed by phenylalanine-4-hydroxylase: pah.
- 4a-Hydroxytetrahydrobiopterin <=> Dihydrobiopterin. 4a-Hydroxytetrahydrobiopterin <=> Dihydrobiopterin + H2O (R04734, EC 4.2.1.96). Catalysed by 4a-hydroxytetrahydrobiopterin dehydratase: pcbd1 (113636295), 113657247.
- Tetrahydrobiopterin <=> 4a-Hydroxytetrahydrobiopterin. L-Tyrosine + Tetrahydrobiopterin + Oxygen <=> 3,4-Dihydroxy-L-phenylalanine + 4a-Hydroxytetrahydrobiopterin (R07212, EC 1.14.16.2). Catalysed by tyrosine 3-monooxygenase: th2, th.
- Tetrahydrobiopterin <=> 4a-Hydroxytetrahydrobiopterin. L-Tryptophan + Tetrahydrobiopterin + Oxygen <=> 5-Hydroxy-L-tryptophan + 4a-Hydroxytetrahydrobiopterin (R07213, EC 1.14.16.4). Catalysed by tryptophan 5-monooxygenase: tph1b, tph2, tph1a.
- Tetrahydrobiopterin <=> 6-(1'-Hydroxy-2'-oxopropyl)-tetrahydropterin. Tetrahydrobiopterin + NADP+ <=> 6-(1'-Hydroxy-2'-oxopropyl)-tetrahydropterin + NADPH + H+ (R11764, EC 1.1.1.21). Catalysed by aldehyde reductase: akr1b1.2.
- 6-(1'-Hydroxy-2'-oxopropyl)-tetrahydropterin <=> 6-Pyruvoyltetrahydropterin. 6-(1'-Hydroxy-2'-oxopropyl)-tetrahydropterin + NADP+ <=> 6-Pyruvoyltetrahydropterin + NADPH + H+ (R11763, EC 1.1.1.153). Catalysed by sepiapterin reductase: spra.
